One subsystem of Lactobacillus rhamnosus 51B (Tjmoutinho/Lactobacillus), a genome-scale metabolic model of Lacticaseibacillus rhamnosus: 4 reactions and 3 genes.
The model file names no subsystems; reactions are grouped by the subsystem or pathway that their identifiers have in BiGG, VMH, KEGG or MetaCyc, so a group may be only a fragment of its pathway.

1. Palmitoyl-CoA:retinol O-acyltransferase, EC 2.3.1.76
   Palmitoyl-CoA + Retinol ⇌ CoA + Retinol palmitate  (cytosol)
   Genes: 1408180_._3_._peg_._131

2. Acyl-CoA:retinol O-acyltransferase, EC 2.3.1.76
   Retinol + Acyl-CoA ⇌ CoA + H+ + Retinyl ester  (cytosol)
   Genes: 1408180_._3_._peg_._131

3. Retinol:NAD+ oxidoreductase, EC 1.1.1.1, 1.1.1.105
   NAD + Retinol ⇌ NADH + H+ + Retinal  (cytosol)
   Genes: 1408180_._3_._peg_._1129 or 1408180_._3_._peg_._1433

4. Palmitoyl-CoA:retinol O-acyltransferase, EC 2.3.1.76
   Palmitoyl-CoA + 11-cis-Retinol ⇌ CoA + 11-cis-Retinyl palmitate  (cytosol)
   Genes: 1408180_._3_._peg_._131

Genes: 1408180_._3_._peg_._131, 1408180_._3_._peg_._1129, 1408180_._3_._peg_._1433

Subsystem: Retinol metabolism